Tyrosine metabolism in an organism or community that the file does not name
Subsystem of Genome-scale metabolic model for hepatocytes, iHepatocytes2322 (SysBioChalmers/EnzymeConstrained_humanModels), a genome-scale metabolic model of an organism or community that the file does not name. It holds 28 reactions and 28 genes.

reaction | equation | compartment | EC | gene rule | PMID
HMR_4681 | phenylalanine → CO2 + phenethylamine | cytosol | 4.1.1.28 | DDC | -
HMR_4682 | H2O + O2 + phenethylamine → H2O2 + NH3 + phenylacetaldehyde | cytosol | 1.4.3.4, 1.4.3.21 | AOC1 or MAOB or AOC3 or AOC2 or MAOA | -
HMR_4683 | H2O + NAD+ + phenylacetaldehyde → H+ + NADH + phenylacetate | cytosol | 1.2.1.5, 1.2.1.39 | ALDH3B1 or ALDH3A1 or ALDH3B2 or ALDH1A3 | -
HMR_4686 | H+ + NADPH + phenylacetate ⇌ H2O + NADP+ + phenylacetaldehyde | cytosol | 1.2.1.5 | ALDH3B1 or ALDH3A1 or ALDH3B2 or ALDH1A3 | -
HMR 4702 | homogentisate + NADPH + O2 → CO2 + gentisate aldehyde + H+ + H2O + NADP+ | cytosol | 4.1.1.- | - | -
HMR_4703 | gentisate aldehyde + H2O + NAD+ → 2,5-dihydroxybenzoate + H+ + NADH | cytosol | 1.2.1.29 | AOX1 | -
HMR_4704 | gentisate aldehyde + H2O + O2 → 2,5-dihydroxybenzoate + H2O2 | cytosol | 1.2.3.1 | AOX1 | -
HMR_7689 | dopamine + PAPS → dopamine-3-O-sulfate + PAP | cytosol | 2.8.2.1 | SULT1A1 or SULT1A2 | -
HMR_7701 | H+ + NADPH + O2 → H2O2 + NADP+ | cytosol | 1.11.1.-, 1.6.3.1 | DUOX1 or DUOX2 | -
HMR_8094 | noradrenaline + PAPS → norepinephrine sulfate + PAP | cytosol | - | ENSG00000213599 | -
HMR_8529 | H2O + methylamine + O2 → formaldehyde + H2O2 + NH3 | cytosol | 1.4.3.6, 1.4.3.21, 1.4.3.22 | AOC1 or AOC3 or AOC2 | -
HMR_3935 | formaldehyde + GSH ⇌ hydroxymethylglutathione | cytosol | 4.4.1.22 | HMGCL | -
HMR_8530 | formaldehyde + GSH + NAD+ ⇌ formylglutathione + H+ + NADH | cytosol | 1.1.1.1 | ADHFE1 or ADH6 or ADH1A or ADH7 or ADH1B or ADH5 or ADH4 or ADH1C | -
HMR_8533 | 2 2-carboxy-2,3-dihydro-5,6-dihydroxyindole + O2 → 2 H2O + 2 L-dopachrome | cytosol | 1.14.18.1 | TYR | -
HMR_9733 | L-dopachrome → CO2 + 5,6-dihydroxyindole | cytosol | - | - | -
HMR_9734 | O2 + 2 5,6-dihydroxyindole → 2 H2O + 2 indole-5,6-quinone | cytosol | 1.14.18.1 | TYR | -
HMR_8540 | 5,6-dihydroxyindole-2-carboxylate + O2 + indole-5,6-quinone → H2O + eumelanin | cytosol | - | - | -
HMR_8534 | PAPS + triiodothyronine → 3,5,3-triiodothyronine-4-sulfate + PAP | cytosol | 2.8.2.1 | SULT1A1 or SULT1A2 | -
HMR_8535 | PAPS + tyramine → PAP + tyramine-O-sulfate | cytosol | 2.8.2.1 | SULT1A1 or SULT1A2 | -
HMR_8537 | O2 + tetrahydrobiopterin + tyrosine → 4alpha-hydroxytetrahydrobiopterin + L-dopa | cytosol | 1.14.16.2 | TH | -
HMR_8542 | 2 L-dopa + O2 → 2 H2O + 2 L-dopaquinone | cytosol | 1.14.18.1 | TYR | -
HMR_8541 | O2 + 2 tyrosine → 2 L-dopa | cytosol | 1.14.18.1 | TYR | -
HMR_8630 | 2 4-coumarate + O2 → 2 caffeate | cytosol | 1.14.18.1 | TYR | -
HMR_4685 | H2O + NAD+ + phenylacetaldehyde → H+ + NADH + phenylacetate | mitochondrion | 1.2.1.5, 1.2.1.39 | ALDH3B1 or ALDH3A1 or ALDH3B2 or ALDH1A3 | -
HMR_4687 | H+ + NADPH + phenylacetate ⇌ H2O + NADP+ + phenylacetaldehyde | mitochondrion | 1.2.1.5 | ALDH3B1 or ALDH3A1 or ALDH3B2 or ALDH1A3 | -
HMR_6988 | 2 H+ + H2O2 + 2 iodide → 2 H2O + iodine | cytosol | 1.11.1.8 | TPO | -
HMR_8543 | 3-iodo-L-tyrosine + iodine → 3,5-diiodo-L-tyrosine + H+ + iodide | cytosol | 1.11.1.8 | TPO | -
HMR_8544 | iodine + tyrosine → 3-iodo-L-tyrosine + H+ + iodide | cytosol | 1.11.1.8 | TPO | -